Path2Models BMID000000141943: Glycerophospholipid metabolism
Organism: Nitrobacter winogradskyi (strain Nb-255 / ATCC 25391)
19 reactions and 30 genes.
The model assigns no subsystems; reactions are grouped by the KEGG pathway of their KEGG reaction, so a group may be only a fragment of its pathway. Arrows are two-way because the pipeline did not curate directions.

- H(+) + CMP + 3-sn-phosphatidyl-L-serine <=> a CDP-diacylglycerol + L-serine in the intracellular. CDP-diacylglycerol:L-serine 3-phosphatidyltransferase (EC 2.7.8.8), encoded by Nwi_1235 or MetaCyc_GJEG_1257_MONOMER. KEGG R01800.
- H(+) + a 1,2-diacyl-sn-glycero-3-phosphocholine + CMP <=> a CDP-diacylglycerol + choline in the intracellular. CDP-diacylglycerol:choline O-phosphatidyltransferase (EC 2.7.8.24), encoded by Nwi_1506 or MetaCyc_GJEG_1532_MONOMER. KEGG R05794.
- H(+) + diphosphate(3-) + a CDP-diacylglycerol <=> H(+) + a 1,2-diacylglycerol-3-phosphate + CTP(3-) in the intracellular. CTP:phosphatidate cytidyltransferase (EC 2.7.7.41), encoded by Nwi_1854 or MetaCyc_GJEG_1889_MONOMER. KEGG R01799.
- a 1,2-diacylglycerol-3-phosphate + CoA <=> 1-acyl-sn-glycerol 3-phosphate + acyl-CoA in the intracellular. acyl-CoA:1-acyl-sn-glycerol-3-phosphate 2-O-acyltransferase (EC 2.3.1.51), encoded by Nwi_0579 or MetaCyc_GJEG_596_MONOMER. KEGG R02241.
- CoA + 1-acyl-sn-glycerol 3-phosphate <=> acyl-CoA + sn-glycerol 3-phosphate(2-) in the intracellular. acyl-CoA:sn-glycerol-3-phosphate 1-O-acyltransferase (EC 2.3.1.15), encoded by Nwi_1406 or Nwi_2009 or MetaCyc_GJEG_1430_MONOMER or MetaCyc_GJEG_2048_MONOMER. KEGG R00851.
- H(+) + NADH(2-) + glycerone phosphate <=> sn-glycerol 3-phosphate(2-) + NAD(+) in the intracellular. sn-Glycerol-3-phosphate:NAD+ 2-oxidoreductase (EC 1.1.1.261, 1.1.1.8, 1.1.1.94), encoded by Nwi_0469. KEGG R00842.
- H(+) + NADPH + glycerone phosphate <=> NADP(+) + sn-glycerol 3-phosphate(2-) in the intracellular. sn-Glycerol-3-phosphate:NADP+ 2-oxidoreductase (EC 1.1.1.261, 1.1.1.94), encoded by Nwi_0469 or MetaCyc_GJEG_478_MONOMER. KEGG R00844.
- H(+) + sn-glycerol 3-phosphate(2-) + FAD <=> H(+) + FADH2 + glycerone phosphate in the intracellular. sn-Glycerol-3-phosphate:(acceptor) 2-oxidoreductase (EC 1.1.5.3, 1.1.99.5), encoded by Nwi_2990. KEGG R00848.
- H(+) + CMP + 3-(3-sn-phosphatidyl)-sn-glycerol 1-phosphate <=> a CDP-diacylglycerol + sn-glycerol 3-phosphate(2-) in the intracellular. CDP-diacylglycerol:sn-glycerol-3-phosphate 3-phosphatidyltransferase (EC 2.7.8.5), encoded by Nwi_1596 or Nwi_2525 or MetaCyc_GJEG_1625_MONOMER or MetaCyc_GJEG_2574_MONOMER. KEGG R01801.
- H2O + 3-(3-sn-phosphatidyl)-sn-glycerol 1-phosphate <=> sn-glycerol 3-phosphate(2-) + phosphate in the intracellular. Phosphatidylglycerophosphate phosphohydrolase (EC 3.1.3.27), no gene assigned. KEGG R02029.
- ethanolamine + 3-sn-phosphatidyl-L-serine <=> sn-glycero-3-phosphoethanolamine zwitterion + L-serine in the intracellular. L-1-phosphatidylethanolamine:L-serine phosphatidyltransferase (EC 2.7.8.29), encoded by Nwi_0699 or Nwi_1234. KEGG R07376.
- H2O + 1-acyl-sn-glycero-3-phosphoethanolamine <=> H(+) + sn-glycero-3-phosphoethanolamine zwitterion + fatty acid anion in the intracellular. 1-Acyl-sn-glycero-3-phosphoethanolamine aldehydohydrolase (EC 3.1.1.5), encoded by Nwi_2951. KEGG R03416.
- H2O + 2-acyl-sn-glycero-3-phosphoethanolamine <=> sn-glycero-3-phosphoethanolamine zwitterion + fatty acid anion in the intracellular. L-2-Lysophosphatidylethanolamine aldehydohydrolase (EC 3.1.1.5), encoded by Nwi_2951. KEGG R03417.
- H2O + 2-acylglycerophosphocholine <=> H(+) + L-alpha-glycerophosphocholine + fatty acid anion in the intracellular. R02744 (EC 3.1.1.5), encoded by Nwi_2951 or MetaCyc_GJEG_3003_MONOMER. KEGG R02744, R02747.
- H2O + 1-acylglycerophosphocholine <=> L-alpha-glycerophosphocholine + fatty acid anion in the intracellular. 1-Acyl-sn-glycero-3-phosphocholine acylhydrolase (EC 3.1.1.4, 3.1.1.5), encoded by Nwi_2951. KEGG R02746, R07291.
- H(+) + 3-sn-phosphatidyl-L-serine <=> CO(2) + sn-glycero-3-phosphoethanolamine zwitterion in the intracellular. Phsophatidyl-L-serine carboxy-lyase (EC 4.1.1.65), encoded by Nwi_0699 or Nwi_1234 or MetaCyc_GJEG_718_MONOMER or MetaCyc_GJEG_1256_MONOMER. KEGG R02055.
- H(+) + S-adenosyl-L-homocysteine + phosphatidyl-N-methylethanolamine <=> S-adenosyl-L-methionine + sn-glycero-3-phosphoethanolamine zwitterion in the intracellular. S-Adenosyl-L-methionine:phosphatidylethanolamine N-methyltransferase (EC 2.1.1.17), encoded by Nwi_0199 or Nwi_0604 or Nwi_0696 or MetaCyc_GJEG_621_MONOMER or MetaCyc_GJEG_715_MONOMER. KEGG R02056.
- H(+) + a 1,2-diacyl-sn-glycero-3-phosphocholine + S-adenosyl-L-homocysteine <=> S-adenosyl-L-methionine + phosphatidyl-N,N-dimethylethanolamine in the intracellular. S-Adenosyl-L-methionine:phosphatidyl-N-dimethylethanolamine N-methyltransferase (EC 2.1.1.16, 2.1.1.71), encoded by Nwi_0199 or Nwi_0604 or Nwi_0696 or MetaCyc_GJEG_621_MONOMER. KEGG R01320.
- H(+) + S-adenosyl-L-homocysteine + phosphatidyl-N,N-dimethylethanolamine <=> S-adenosyl-L-methionine + phosphatidyl-N-methylethanolamine in the intracellular. S-Adenosyl-L-methionine:phosphatidyl-N-methylethanolamine N-methyltransferase (EC 2.1.1.16, 2.1.1.71), encoded by Nwi_0199 or Nwi_0604 or Nwi_0696 or MetaCyc_GJEG_621_MONOMER. KEGG R03424.

Genes: Nwi_1235, MetaCyc_GJEG_1257_MONOMER, Nwi_0579, MetaCyc_GJEG_596_MONOMER, Nwi_1406, Nwi_2009, MetaCyc_GJEG_1430_MONOMER, MetaCyc_GJEG_2048_MONOMER, Nwi_1506, MetaCyc_GJEG_1532_MONOMER, Nwi_0469, MetaCyc_GJEG_478_MONOMER, Nwi_2990, Nwi_2951, Nwi_1854, MetaCyc_GJEG_1889_MONOMER, MetaCyc_GJEG_3003_MONOMER, Nwi_0699, Nwi_1234, MetaCyc_GJEG_718_MONOMER, MetaCyc_GJEG_1256_MONOMER, Nwi_0199, Nwi_0604, Nwi_0696, MetaCyc_GJEG_621_MONOMER, MetaCyc_GJEG_715_MONOMER, Nwi_1596, Nwi_2525, MetaCyc_GJEG_1625_MONOMER, MetaCyc_GJEG_2574_MONOMER